# Cardiolipin Biosynthesis CL(i-12:0/i-21:0/a-15:0/i-21:0)[rac] (SMP0484009)

Organism: Homo sapiens
Category: Metabolite Pathway / Metabolic

## Summary
Cardiolipin (CL) is an important component of the inner mitochondrial membrane where it constitutes about 20% of the total lipid composition. It is essential for the optimal function of numerous enzymes that are involved in mitochondrial energy metabolism (Wikipedia). Cardiolipin biosynthesis occurs mainly in the mitochondria, but there also exists an alternative synthesis route for CDP-diacylglycerol that takes place in the endoplasmic reticulum. This second route may supplement this pathway. All membrane-localized enzymes are coloured dark green in the image. First, dihydroxyacetone phosphate (or glycerone phosphate) from glycolysis is used by the cytosolic enzyme glycerol-3-phosphate dehydrogenase [NAD(+)] to synthesize sn-glycerol 3-phosphate. Second, the mitochondrial outer membrane enzyme glycerol-3-phosphate acyltransferase esterifies an acyl-group to the sn-1 position of sn-glycerol 3-phosphate to form 1-acyl-sn-glycerol 3-phosphate (lysophosphatidic acid or LPA). Third, the enzyme 1-acyl-sn-glycerol-3-phosphate acyltransferase converts LPA into phosphatidic acid (PA or 1,2-diacyl-sn-glycerol 3-phosphate) by esterifying an acyl-group to the sn-2 position of the glycerol backbone. PA is then transferred to the inner mitochondrial membrane to continue cardiolipin synthesis. Fourth, magnesium-dependent phosphatidate cytidylyltransferase catalyzes the conversion of PA into CDP-diacylglycerol. Fifth, CDP-diacylglycerol--glycerol-3-phosphate 3-phosphatidyltransferase synthesizes phosphatidylglycerophosphate (PGP). Sixth, phosphatidylglycerophosphatase and protein-tyrosine phosphatase dephosphorylates PGP to form phosphatidylglycerol (PG). Last, cardiolipin synthase catalyzes the synthesis of cardiolipin by transferring a phosphatidyl group from a second CDP-diacylglycerol to PG. It requires a divalent metal cation cofactor.

## Proteins
Glycerol-3-phosphate dehydrogenase [NAD(+)], cytoplasmic (GPD1, P21695); 1-Acyl-sn-glycerol-3-phosphate acyltransferase epsilon (AGPAT5, Q9NUQ2); Phosphatidate cytidylyltransferase 2 (CDS2, O95674); CDP-diacylglycerol--glycerol-3-phosphate 3-phosphatidyltransferase, mitochondrial (PGS1, Q32NB8); Phosphatidylglycerophosphatase and protein-tyrosine phosphatase 1 (PTPMT1, Q8WUK0); Cardiolipin synthase (CRLS1, Q9UJA2); Glycerol-3-phosphate acyltransferase

## Genes in the diagram
GPAM

## Metabolites
CDP-DG(a-15:0/i-21:0); CDP-DG(i-12:0/i-21:0); Coenzyme A; Cytidine monophosphate; Cytidine triphosphate; Dihydroxyacetone phosphate; Glycerol 3-phosphate; Hydrogen Ion; Isododecanoyl-CoA; Isoheneicosanoyl-CoA; LysoPA(i-12:0/0:0); NAD; NADH; PA(i-12:0/i-21:0); PG(16:0/16:0); PGP(i-12:0/i-21:0); Phosphate; Pyrophosphate; Water

## Reactions among these elements
1. Dihydroxyacetone phosphate + NADH => Glycerol 3-phosphate + NAD; catalyst: Glycerol-3-phosphate dehydrogenase [NAD(+)], cytoplasmic (GPD1)
2. Isododecanoyl-CoA + Glycerol 3-phosphate => Coenzyme A + LysoPA(i-12:0/0:0); catalyst: Glycerol-3-phosphate acyltransferase (GPAM)
3. LysoPA(i-12:0/0:0) + Isoheneicosanoyl-CoA => PA(i-12:0/i-21:0) + Coenzyme A; catalyst: 1-Acyl-sn-glycerol-3-phosphate acyltransferase epsilon (AGPAT5)
4. Cytidine triphosphate + PA(i-12:0/i-21:0) => Pyrophosphate + CDP-DG(i-12:0/i-21:0); catalyst: Phosphatidate cytidylyltransferase 2 (CDS2)
5. CDP-DG(i-12:0/i-21:0) + Glycerol 3-phosphate => PGP(i-12:0/i-21:0) + Cytidine monophosphate; catalyst: CDP-diacylglycerol--glycerol-3-phosphate 3-phosphatidyltransferase, mitochondrial (PGS1)

## References
PMID 16678169, PMID 21173190, PMID 22409430, PMID 16460752, PMID 18238778, PMID 24549054, PMID 7772607, PMID 14702039, PMID 17974005